MAG1 (Sahak212/metabolic_models): coenzyme B biosynthesis
Organism: an organism or community that the file does not name
11 reactions and 7 genes.

1. acetyl-CoA:2-oxoglutarate C-acetyltransferase (thioester-hydrolysing, carboxymethyl forming), EC 2.3.3.14, 4.1.3.21
   H+ + CoA + Homocitrate <=> H2O + 2-Oxoglutarate + Acetyl-CoA  (cytosol)
   Genes: gnl_Prokka_MAG1_2_1156352_1157431 or gnl_Prokka_MAG1_2_2295423_2294359 or gnl_Prokka_MAG1_2_370510_369434

2. Isocitrate:NAD+ oxidoreductase (decarboxylating), EC 1.1.1.87, 1.1.1.286
   NAD + Isocitrate => CO2 + NADH + 2-Oxoglutarate  (cytosol)
   Genes: gnl_Prokka_MAG1_2_1159962_1160912 or gnl_Prokka_MAG1_2_464156_465268

3. (1R,2S)-1-hydroxybutane-1,2,4-tricarboxylate:NAD+ oxidoreductase (decarboxylating), EC 1.1.1.87, 1.1.1.286
   NAD + Homoisocitrate => CO2 + NADH + 2-Oxoadipate  (cytosol)
   Genes: gnl_Prokka_MAG1_2_1159962_1160912 or gnl_Prokka_MAG1_2_464156_465268

4. 2-Hydroxybutane-1,2,4-tricarboxylate hydro-lyase, EC 4.2.1.114
   Homocitrate <=> H2O + cis-Homoaconitate  (cytosol)
   Genes: gnl_Prokka_MAG1_2_462416_463666 or gnl_Prokka_MAG1_2_1157488_1158681

5. Homoisocitrate hydro-lyase, EC 4.2.1.36
   Homoisocitrate <=> H2O + cis-Homoaconitate  (cytosol)
   Genes: gnl_Prokka_MAG1_2_462416_463666 or gnl_Prokka_MAG1_2_1157488_1158681

6. (R)-(homo)2citrate dehydratase, EC 4.2.1.114
   (R)-(homo)2citrate <=> H2O + cis-(homo)2aconitate  (cytosol)
   Genes: gnl_Prokka_MAG1_2_462416_463666 or gnl_Prokka_MAG1_2_1157488_1158681

7. cis-(homo)2aconitate hydrolase, EC 4.2.1.114
   H2O + cis-(homo)2aconitate <=> (-)threo-iso(homo)2citrate  (cytosol)
   Genes: gnl_Prokka_MAG1_2_462416_463666 or gnl_Prokka_MAG1_2_1157488_1158681

8. (R)-(homo)3citrate dehydratase, EC 4.2.1.114
   (R)-(homo)3citrate <=> H2O + cis-(homo)3aconitate  (cytosol)
   Genes: gnl_Prokka_MAG1_2_462416_463666 or gnl_Prokka_MAG1_2_1157488_1158681

9. cis-(homo)3aconitate hydrolase, EC 4.2.1.114
   H2O + cis-(homo)3aconitate <=> (-)threo-iso(homo)3citrate  (cytosol)
   Genes: gnl_Prokka_MAG1_2_462416_463666 or gnl_Prokka_MAG1_2_1157488_1158681

10. Isocitrate:NAD+ oxidoreductase (decarboxylating), EC 1.1.1.87, 1.1.1.286
   NAD + D-threo-Isocitric acid => CO2 + NADH + 2-Oxoglutarate  (cytosol)
   Genes: gnl_Prokka_MAG1_2_1159962_1160912 or gnl_Prokka_MAG1_2_464156_465268

11. Isocitrate:NAD+ oxidoreductase (decarboxylating), EC 1.1.1.87, 1.1.1.286
   NAD + D-erythro-Isocitric acid => CO2 + NADH + 2-Oxoglutarate  (cytosol)
   Genes: gnl_Prokka_MAG1_2_1159962_1160912 or gnl_Prokka_MAG1_2_464156_465268